# Pinene, camphor and geraniol degradation - Escherichia coli O157:H7 Sakai (EHEC)
KEGG pathway ecs00907
Organism: Escherichia coli O157:H7 Sakai (EHEC) (Prokaryotes > Bacteria > Enterobacteria > Escherichia)
Derived from the reference map by orthology, which does not show that the pathway is active here.
Class: Metabolism > Metabolism of terpenoids and polyketides

[Reactions]
Geraniol => Geranial. Geraniol + NADP+ <=> Geranial + NADPH + H+ (R03581, EC 1.1.1.183). Catalysed by alcohol/geraniol dehydrogenase (NADP+): ahr (ECs_5241).
7-Methyl-3-oxo-6-octenoyl-CoA => 5-Methylhex-4-enoyl-CoA. 7-Methyl-3-oxo-6-octenoyl-CoA + CoA <=> 5-Methylhex-4-enoyl-CoA + Acetyl-CoA (R08091, EC 2.3.1.16). Catalysed by acetyl-CoA acyltransferase: fadI (ECs_3225), fadA (ECs_4773).
(2E)-5-Methylhexa-2,4-dienoyl-CoA => 3-Hydroxy-5-methylhex-4-enoyl-CoA. (2E)-5-Methylhexa-2,4-dienoyl-CoA + H2O <=> 3-Hydroxy-5-methylhex-4-enoyl-CoA (R08093, EC 4.2.1.17). Catalysed by 3-hydroxyacyl-CoA dehydrogenase / enoyl-CoA hydratase / 3-hydroxybutyryl-CoA epimerase: fadJ (ECs_3224); 3-hydroxyacyl-CoA dehydrogenase / enoyl-CoA hydratase / 3-hydroxybutyryl-CoA epimerase / enoyl-CoA isomerase: fadB (ECs_4774).
3-Hydroxy-5-methylhex-4-enoyl-CoA => 5-Methyl-3-oxo-4-hexenoyl-CoA. 3-Hydroxy-5-methylhex-4-enoyl-CoA + NAD+ <=> 5-Methyl-3-oxo-4-hexenoyl-CoA + NADH + H+ (R08094, EC 1.1.1.35). Catalysed by 3-hydroxyacyl-CoA dehydrogenase / enoyl-CoA hydratase / 3-hydroxybutyryl-CoA epimerase: fadJ; 3-hydroxyacyl-CoA dehydrogenase / enoyl-CoA hydratase / 3-hydroxybutyryl-CoA epimerase / enoyl-CoA isomerase: fadB.
5-Methyl-3-oxo-4-hexenoyl-CoA => 3-Methylcrotonyl-CoA. 5-Methyl-3-oxo-4-hexenoyl-CoA + CoA <=> 3-Methylcrotonyl-CoA + Acetyl-CoA (R08095, EC 2.3.1.16). Catalysed by acetyl-CoA acyltransferase: fadI, fadA.
cis-2-Methyl-5-isopropylhexa-2,5-dienoyl-CoA => 3-Hydroxy-2,6-dimethyl-5-methylene-heptanoyl-CoA. cis-2-Methyl-5-isopropylhexa-2,5-dienoyl-CoA + H2O <=> 3-Hydroxy-2,6-dimethyl-5-methylene-heptanoyl-CoA (R06411, EC 4.2.1.17). Catalysed by 3-hydroxyacyl-CoA dehydrogenase / enoyl-CoA hydratase / 3-hydroxybutyryl-CoA epimerase: fadJ; 3-hydroxyacyl-CoA dehydrogenase / enoyl-CoA hydratase / 3-hydroxybutyryl-CoA epimerase / enoyl-CoA isomerase: fadB.
trans-2-Methyl-5-isopropylhexa-2,5-dienoyl-CoA => 3-Hydroxy-2,6-dimethyl-5-methylene-heptanoyl-CoA. trans-2-Methyl-5-isopropylhexa-2,5-dienoyl-CoA + H2O <=> 3-Hydroxy-2,6-dimethyl-5-methylene-heptanoyl-CoA (R06412, EC 4.2.1.17). Catalysed by 3-hydroxyacyl-CoA dehydrogenase / enoyl-CoA hydratase / 3-hydroxybutyryl-CoA epimerase: fadJ; 3-hydroxyacyl-CoA dehydrogenase / enoyl-CoA hydratase / 3-hydroxybutyryl-CoA epimerase / enoyl-CoA isomerase: fadB.
Nerol => cis-Citral. Nerol + NADP+ <=> cis-Citral + NADPH + H+ (R08083, EC 1.1.1.183). Catalysed by alcohol/geraniol dehydrogenase (NADP+): ahr.
